Reactions with no subsystem in Vibrio parahaemolyticus RIMD 2210633 (part 4 of 4)
Subsystem of Vibrio_parahaemolyticus_RIMD_2210633_SEED_model (yw595/SEED), a genome-scale metabolic model of Vibrio parahaemolyticus RIMD 2210633. It holds 677 reactions and 384 genes.

507. Glutathione:hydrogen-peroxide oxidoreductase (rxn00205), EC 1.11.1.9
   H2O2 + 2 GSH => 2 H2O + Oxidized glutathione  (cytosol)
   Genes: peg.4331

508. glutathione:NADP+ oxidoreductase (rxn00086), EC 1.8.1.7
   NADP + 2 GSH <=> NADPH + H+ + Oxidized glutathione  (cytosol)
   Genes: peg.4919

509. (S)-3-Hydroxyhexadecanoyl-CoA:NAD+ oxidoreductase (rxn03239), EC 1.1.1.35
   NAD + (S)-3-Hydroxyhexadecanoyl-CoA <=> NADH + H+ + 3-Oxopalmitoyl-CoA  (cytosol)
   Genes: (peg.2208 and peg.3704) or (peg.2208 and peg.4199) or (peg.30 and peg.3704) or (peg.30 and peg.4199)

510. Zinc-ABC transport (rxn05150), EC 3.A.1.15.-, 7.2.2.s
   H2O [cytosol] + ATP [cytosol] + Zn2+ [extracellular] => ADP [cytosol] + Phosphate [cytosol] + Zn2+ [cytosol] + H+ [cytosol]
   Genes: (peg.4386 and peg.4387 and peg.851) or (peg.851 and peg.852 and peg.853)

511. Uridine ion-coupled transport (rxn05199)
   H+ [extracellular] + Uridine [extracellular] <=> H+ [cytosol] + Uridine [cytosol]
   Genes: (peg.2437 and peg.3275) or (peg.3275 and peg.878)

512. potassium transport out via proton antiport (rxn05596), EC 2.A.37.-.-
   H+ [extracellular] + K+ [cytosol] <=> H+ [cytosol] + K+ [extracellular]
   Genes: (peg.3045 and peg.3046) or (peg.32) or (peg.4510) or (peg.4511) or (peg.904 and peg.905)

513. (R)-Glycerate:NADP+ oxidoreductase (rxn01281), EC 1.1.1.60
   NADP + Glycerate <=> NADPH + H+ + Tartronate semialdehyde  (cytosol)
   Genes: peg.4499

514. (S)-Hydroxyoctanoyl-CoA:NAD+ oxidoreductase (rxn03246), EC 1.1.1.35
   NAD + (S)-Hydroxyoctanoyl-CoA <=> NADH + H+ + 3-Oxooctanoyl-CoA  (cytosol)
   Genes: (peg.2208 and peg.3704) or (peg.2208 and peg.4199) or (peg.30 and peg.3704) or (peg.30 and peg.4199)

515. 4-Nitrophenyl phosphate phosphohydrolase (rxn02166), EC 3.1.3.1
   H2O + 4-Nitrophenyl phosphate => Phosphate + H+ + PNP  (cytosol)
   Genes: (peg.2164) or (peg.4153)

516. FACOAL150(anteiso) (rxn05248), EC 6.2.1.3
   ATP + CoA + H+ + fa4 => PPi + AMP + fa4coa  (cytosol)
   Genes: (peg.1730) or (peg.1964) or (peg.351) or (peg.4232) or (peg.4994) or (peg.870)

517. (S)-3-hydroxyacyl-CoA:NAD+ oxidoreductase (rxn04750), EC 1.1.1.35
   NAD + (3S)-3-Hydroxyadipyl-CoA <=> NADH + H+ + 3-Oxoadipyl-CoA  (cytosol)
   Genes: (peg.2208 and peg.3704) or (peg.2208 and peg.4199) or (peg.30 and peg.3704) or (peg.30 and peg.4199)

518. (S)-3-Hydroxydodecanoyl-CoA:NAD+ oxidoreductase (rxn03242), EC 1.1.1.35
   NAD + (S)-3-Hydroxydodecanoyl-CoA <=> NADH + H+ + 3-Oxododecanoyl-CoA  (cytosol)
   Genes: (peg.2208 and peg.3704) or (peg.2208 and peg.4199) or (peg.30 and peg.3704) or (peg.30 and peg.4199)

519. Dipeptide transport via ABC system (cgly) (rxn05539), EC 3.6.3.23, 3.A.1.5.-
   H2O [cytosol] + ATP [cytosol] + Cys-Gly [extracellular] => ADP [cytosol] + Phosphate [cytosol] + H+ [cytosol] + Cys-Gly [cytosol]
   Genes: (peg.1343) or (peg.1345 and peg.1346 and peg.1347) or (peg.2087 and peg.2088 and peg.2089 and peg.2090 and peg.2091) or (peg.3083) or (peg.4819)

520. FACOAL150(ISO) (rxn05249), EC 6.2.1.3
   ATP + CoA + H+ + fa3 => PPi + AMP + fa3coa  (cytosol)
   Genes: (peg.1730) or (peg.1964) or (peg.351) or (peg.4232) or (peg.4994) or (peg.870)

521. Thymidine ion-coupled transport (rxn05200)
   H+ [extracellular] + Thymidine [extracellular] <=> H+ [cytosol] + Thymidine [cytosol]
   Genes: (peg.2437 and peg.3275) or (peg.3275 and peg.878)

522. trans,trans-Farnesyl-diphosphate:isopentenyl-diphosphate (rxn01486), EC 2.5.1.29
   Isopentenyldiphosphate + Farnesyldiphosphate => PPi + Geranylgeranyl diphosphate  (cytosol)
   Genes: (peg.327) or (peg.687)

523. GGTT (rxn05287), EC 2.5.1.81
   Isopentenyldiphosphate + Geranylgeranyl diphosphate => PPi + pendp  (cytosol)
   Genes: (peg.327) or (peg.687)

524. PPTT (rxn03892), EC 2.5.1.33
   Isopentenyldiphosphate + pendp => PPi + all-trans-Hexaprenyl diphosphate  (cytosol)
   Genes: (peg.327) or (peg.687)

525. trans-hexaprenyltranstransferase (rxn03891), EC 2.5.1.30
   Isopentenyldiphosphate + all-trans-Hexaprenyl diphosphate => PPi + all-trans-Heptaprenyl diphosphate  (cytosol)
   Genes: (peg.327) or (peg.687)

526. rxn12008, EC 2.5.1.-
   Isopentenyldiphosphate + all-trans-Heptaprenyl diphosphate => PPi + Farnesylfarnesylgeraniol  (cytosol)
   Genes: (peg.327) or (peg.687)

527. 1,4-dihydroxy-2-naphthoate octaprenyltransferase (rxn08333), EC 2.5.1.74
   H+ + 1-4-Dihydroxy-2-naphthoate + Farnesylfarnesylgeraniol => CO2 + PPi + 2-Demethylmenaquinol 8  (cytosol)
   Genes: peg.248

528. 12-methyl-tridecanoyl-ACP:malonyl-[acyl-carrier-protein] C-acyltransferase (decarboxylating) (rxn05429), EC 2.3.1.0
   H+ + Malonyl-acyl-carrierprotein- + 12-methyl-tridecanoyl-ACP => CO2 + ACP + 14-methyl-3-oxo-pentadecanoyl-ACP  (cytosol)
   Genes: peg.2052 and peg.2056

529. 14-methyl-3-oxo-pentadecanoyl-ACP:NADP+ oxidoreductase (rxn05430), EC 1.1.1.0
   NADPH + H+ + 14-methyl-3-oxo-pentadecanoyl-ACP <=> NADP + 14-methyl-3-hydroxy-pentadecanoyl-ACP  (cytosol)
   Genes: peg.2054

530. 14-methyl-3-hydroxy-pentadecanoyl-ACP hydro-lyase (rxn05431), EC 4.2.1.0
   14-methyl-3-hydroxy-pentadecanoyl-ACP <=> H2O + 14-methyl-trans-pentadec-2-enoyl-ACP  (cytosol)
   Genes: (peg.2307) or (peg.891)

531. Potassium uptake (rxn05206), EC 1.A.1.-.-
   K+ [extracellular] <=> K+ [cytosol]
   Genes: (peg.4213) or (peg.4838)

532. adenylate kinase (Inorganic triphosphate) (rxn10052), EC 2.7.4.3
   AMP + H+ + Triphosphate <=> ADP + PPi  (cytosol)
   Genes: peg.822

533. Carbonic acid hydro-lyase (rxn00102), EC 4.2.1.1
   H+ + H2CO3 <=> H2O + CO2  (cytosol)
   Genes: (peg.2514) or (peg.3301) or (peg.4582)

534. 5'-nucleotidase (dUMP) (rxn01521), EC 3.1.3.5
   H2O + dUMP => Phosphate + H+ + Deoxyuridine  (cytosol)
   Genes: (peg.1207) or (peg.2556) or (peg.3297) or (peg.3375) or (peg.3935) or (peg.748)

535. deoxyuridine transport in via proton symport (rxn09685)
   H+ [extracellular] + Deoxyuridine [extracellular] <=> H+ [cytosol] + Deoxyuridine [cytosol]
   Genes: (peg.2437 and peg.3275) or (peg.3275 and peg.878)

536. Dipeptide transport via ABC system (ala-glu) (rxn05541), EC 3.A.1.5.-
   H2O [cytosol] + ATP [cytosol] + ala-L-glu-L [extracellular] => ADP [cytosol] + Phosphate [cytosol] + H+ [cytosol] + ala-L-glu-L [cytosol]
   Genes: (peg.1343) or (peg.1345 and peg.1346 and peg.1347) or (peg.2087 and peg.2088 and peg.2089 and peg.2090 and peg.2091) or (peg.3083) or (peg.4819)

537. Dipeptide transport via ABC system (gly-gln) (rxn05547), EC 3.6.3.23, 3.A.1.5.-
   H2O [cytosol] + ATP [cytosol] + Gly-Gln [extracellular] => ADP [cytosol] + Phosphate [cytosol] + H+ [cytosol] + Gly-Gln [cytosol]
   Genes: (peg.1343) or (peg.1345 and peg.1346 and peg.1347) or (peg.2087 and peg.2088 and peg.2089 and peg.2090 and peg.2091) or (peg.3083) or (peg.4819)

538. L-Methionine ABC transport (rxn05219), EC 3.6.3.22
   H2O [cytosol] + ATP [cytosol] + L-Methionine [extracellular] => ADP [cytosol] + Phosphate [cytosol] + L-Methionine [cytosol] + H+ [cytosol]
   Genes: (peg.379) or (peg.704 and peg.705 and peg.706)

539. Branched chain amino acid:H+ symporter (Isoleucine) (rxn05244)
   H+ [extracellular] + L-Isoleucine [extracellular] <=> H+ [cytosol] + L-Isoleucine [cytosol]
   Genes: (peg.3265) or (peg.507)

540. ATP:D-ribulose 5-phosphotransferase (rxn01114), EC 2.7.1.16
   ATP + D-Ribulose <=> ADP + D-Ribulose5-phosphate  (cytosol)
   Genes: peg.4754

541. Dipeptide transport via ABC system (gly-asn) (rxn05546), EC 3.A.1.5.-
   H2O [cytosol] + ATP [cytosol] + gly-asn-L [extracellular] => ADP [cytosol] + Phosphate [cytosol] + H+ [cytosol] + gly-asn-L [cytosol]
   Genes: (peg.1343) or (peg.1345 and peg.1346 and peg.1347) or (peg.2087 and peg.2088 and peg.2089 and peg.2090 and peg.2091) or (peg.3083) or (peg.4819)

542. (S)-Hydroxydecanoyl-CoA:NAD+ oxidoreductase (rxn03244), EC 1.1.1.35
   NAD + (S)-Hydroxydecanoyl-CoA <=> NADH + H+ + 3-Oxodecanoyl-CoA  (cytosol)
   Genes: (peg.2208 and peg.3704) or (peg.2208 and peg.4199) or (peg.30 and peg.3704) or (peg.30 and peg.4199)

543. FACOAL170(anteiso) (rxn05251), EC 6.2.1.3
   ATP + CoA + H+ + fa12 => PPi + AMP + fa12coa  (cytosol)
   Genes: (peg.1730) or (peg.1964) or (peg.351) or (peg.4232) or (peg.4994) or (peg.870)

544. cadmium transport out via ABC system (rxn05516), EC 3.6.3.3, 3.6.3.46, 3.A.3.-.-
   H2O [cytosol] + ATP [cytosol] + Cd2+ [cytosol] => ADP [cytosol] + Phosphate [cytosol] + H+ [cytosol] + Cd2+ [extracellular]
   Genes: (peg.758) or (peg.959)

545. Maltotriose transport via ABC system (rxn05608), EC 3.6.3.18
   H2O [cytosol] + ATP [cytosol] + Amylotriose [extracellular] => ADP [cytosol] + Phosphate [cytosol] + H+ [cytosol] + Amylotriose [cytosol]
   Genes: (peg.4479 and peg.4480 and peg.4481 and peg.4482) or (peg.4724)

546. Phosphoenolpyruvate:UDP-N-acetyl-D-glucosamine (rxn00461), EC 2.5.1.7
   UDP-N-acetylglucosamine + Phosphoenolpyruvate <=> Phosphate + H+ + UDP-N-acetylglucosamine enolpyruvate  (cytosol)
   Genes: peg.2658

547. UDP-N-acetylmuramate:NADP+ oxidoreductase (rxn02285), EC 1.1.1.158, 1.3.1.98
   NADPH + H+ + UDP-N-acetylglucosamine enolpyruvate => NADP + UDP-MurNAc  (cytosol)
   Genes: peg.2932

548. cytosine transport in via proton symport (rxn05527)
   H+ [extracellular] + Cytosine [extracellular] <=> H+ [cytosol] + Cytosine [cytosol]
   Genes: peg.4322

549. dihydoorotic acid dehydrogenase (quinone8) (rxn08335), EC 1.3.3.1, 1.3.5.2
   S-Dihydroorotate + Ubiquinone-8 => Orotate + Ubiquinol-8  (cytosol)
   Genes: peg.1600

550. 6-methyl-heptanoyl-ACP:malonyl-[acyl-carrier-protein] C-acyltransferase (decarboxylating) (rxn05417), EC 2.3.1.0
   H+ + Malonyl-acyl-carrierprotein- + 6-methyl-heptanoyl-ACP => CO2 + ACP + 8-methyl-3-oxo-nonanoyl-ACP  (cytosol)
   Genes: peg.2052 and peg.2056

551. 8-methyl-3-oxo-nonanoyl-ACP:NADP+ oxidoreductase (rxn05418), EC 1.1.1.0
   NADPH + H+ + 8-methyl-3-oxo-nonanoyl-ACP <=> NADP + 8-methyl-3-hydroxy-nonanoyl-ACP  (cytosol)
   Genes: peg.2054

552. 8-methyl-3-hydroxy-nonanoyl-ACP hydro-lyase (rxn05419), EC 4.2.1.0
   8-methyl-3-hydroxy-nonanoyl-ACP <=> H2O + 8-methyl-trans-non-2-enoyl-ACP  (cytosol)
   Genes: (peg.2307) or (peg.891)

553. L-methionine S-oxide transport via ABC system (rxn05613)
   H2O [cytosol] + ATP [cytosol] + L-Methionine S-oxide [extracellular] => ADP [cytosol] + Phosphate [cytosol] + H+ [cytosol] + L-Methionine S-oxide [cytosol]
   Genes: (peg.379) or (peg.704 and peg.705 and peg.706)

554. succinate dehyrdogenase (rxn10126)
   FADH2 + Ubiquinone-8 => FAD + Ubiquinol-8  (cytosol)
   Genes: (peg.2840 and peg.2841) or (peg.843 and peg.844 and peg.845 and peg.846)

555. (S)-Hydroxyhexanoyl-CoA hydro-lyase (rxn03250), EC 4.2.1.17
   (S)-Hydroxyhexanoyl-CoA <=> H2O + (2E)-Hexenoyl-CoA  (cytosol)
   Genes: (peg.2208) or (peg.30)

556. acyl-CoA dehydrogenase (hexanoyl-CoA) (rxn10010), EC 1.3.99.3
   NADH + H+ + (2E)-Hexenoyl-CoA => NAD + Hexanoyl-CoA  (cytosol)
   Genes: (peg.1230) or (peg.2289)

557. NADPH:NAD+ oxidoreductase (B-specific) (rxn00083), EC 1.6.1.2
   NAD + NADPH <=> NADH + NADP  (cytosol)
   Genes: (peg.2942) or (peg.4001 and peg.4002)

558. Propanoate:CoA ligase (ADP-forming) (rxn00669), EC 6.2.1.13
   ATP + CoA + Propionate <=> ADP + Phosphate + Propionyl-CoA  (cytosol)
   Genes: peg.2878 and peg.4975

559. Dipeptide transport via ABC system (gly-asp) (rxn05537), EC 3.6.3.23
   H2O [cytosol] + ATP [cytosol] + gly-asp-L [extracellular] => ADP [cytosol] + Phosphate [cytosol] + H+ [cytosol] + gly-asp-L [cytosol]
   Genes: (peg.1343) or (peg.1345 and peg.1346 and peg.1347) or (peg.2087 and peg.2088 and peg.2089 and peg.2090 and peg.2091) or (peg.3083) or (peg.4819)

560. Mercury (Hg+2) ABC transporter (rxn10343)
   H2O [cytosol] + ATP [cytosol] + Hg2+ [cytosol] => ADP [cytosol] + Phosphate [cytosol] + H+ [cytosol] + Hg2+ [extracellular]
   Genes: (peg.758) or (peg.959)

561. L-Arginine-ABC transport (rxn05154), EC 3.6.3.21, 3.A.1.3.-
   H2O [cytosol] + ATP [cytosol] + L-Arginine [extracellular] => ADP [cytosol] + Phosphate [cytosol] + L-Arginine [cytosol] + H+ [cytosol]
   Genes: (peg.3716) or (peg.3718 and peg.3719)

562. Ferrichrome ABC transport (rxn05188)
   H2O [cytosol] + ATP [cytosol] + Ferrichrome [extracellular] => ADP [cytosol] + Phosphate [cytosol] + H+ [cytosol] + Ferrichrome [cytosol]
   Genes: peg.4516 and peg.4517 and peg.4518

563. Fucose 1-phosphate transport via phosphate antiport (rxn10188)
   2 Phosphate [cytosol] + L-Fucose 1-phosphate [extracellular] <=> 2 Phosphate [extracellular] + L-Fucose 1-phosphate [cytosol]
   Genes: peg.4993

564. ATP:GTP 3'-pyrophosphotransferase (rxn00303), EC 2.7.6.5
   ATP + GTP <=> AMP + Guanosine 5'-triphosphate,3'-diphosphate  (cytosol)
   Genes: (peg.159) or (peg.2564)

565. Guanosine 3'-diphosphate 5'-triphosphate 5'-phosphohydrolase (rxn02449), EC 3.6.1.11
   H2O + Guanosine 5'-triphosphate,3'-diphosphate => Phosphate + H+ + Guanosine 3',5'-bis(diphosphate)  (cytosol)
   Genes: peg.3003

566. Guanosine-3',5'-bis(diphosphate) 3'-pyrophosphohydrolase (rxn00242), EC 3.1.7.2
   H2O + Guanosine 3',5'-bis(diphosphate) => PPi + GDP  (cytosol)
   Genes: peg.159

567. 10-methyl-undecanoyl-ACP:malonyl-[acyl-carrier-protein] C-acyltransferase (decarboxylating) (rxn05425), EC 2.3.1.0
   H+ + Malonyl-acyl-carrierprotein- + 10-methyl-undecanoyl-ACP => CO2 + ACP + 12-methyl-3-oxo-tridecanoyl-ACP  (cytosol)
   Genes: peg.2052 and peg.2056

568. 12-methyl-3-oxo-tridecanoyl-ACP:NADP+ oxidoreductase (rxn05426), EC 1.1.1.0
   NADPH + H+ + 12-methyl-3-oxo-tridecanoyl-ACP <=> NADP + 12-methyl-3-hydroxy-tridecanoyl-ACP  (cytosol)
   Genes: peg.2054

569. 12-methyl-3-hydroxy-tridecanoyl-ACP hydro-lyase (rxn05427), EC 4.2.1.0
   12-methyl-3-hydroxy-tridecanoyl-ACP <=> H2O + 12-methyl-trans-tridec-2-enoyl-ACP  (cytosol)
   Genes: (peg.2307) or (peg.891)

570. L-lactate reversible transport via proton symport (rxn05602)
   H+ [extracellular] + L-Lactate [extracellular] <=> H+ [cytosol] + L-Lactate [cytosol]
   Genes: peg.4578

571. NADPH:protein-disulfide oxidoreductase (rxn06526), EC 1.8.1.8
   NADP + Protein dithiol <=> NADPH + H+ + Protein disulfide  (cytosol)
   Genes: peg.2865

572. Undecaprenyl-diphospho-N-acetylmuramoyl-(N-acetylglucosamine)- (rxn03406), EC 6.3.1.2
   ATP + NH3 + Undecaprenyl-diphospho-N-acetylmuramoyl-(N-acetylglucosamine)-L-alanyl-D-glutamyl-L-lysyl-D-alanyl-D-alanine => ADP + Phosphate + H+ + Undecaprenyl-diphospho-N-acetylmuramoyl-(N-acetylglucosamine)-L-alanyl-D-glutaminyl-L-lysyl-D-alanyl-D-alanine  (cytosol)
   Genes: peg.121

573. Dipeptide transport via ABC system (ala-gly) (rxn05542), EC 3.6.3.23, 3.A.1.5.-
   H2O [cytosol] + ATP [cytosol] + L-alanylglycine [extracellular] => ADP [cytosol] + Phosphate [cytosol] + H+ [cytosol] + L-alanylglycine [cytosol]
   Genes: (peg.1343) or (peg.1345 and peg.1346 and peg.1347) or (peg.2087 and peg.2088 and peg.2089 and peg.2090 and peg.2091) or (peg.3083) or (peg.4819)

574. 8-methyl-nonanoyl-ACP:malonyl-[acyl-carrier-protein] C-acyltransferase (decarboxylating) (rxn05421), EC 2.3.1.0
   H+ + Malonyl-acyl-carrierprotein- + 8-methyl-nonanoyl-ACP => CO2 + ACP + 10-methyl-3-oxo-undecanoyl-ACP  (cytosol)
   Genes: peg.2052 and peg.2056

575. 10-methyl-3-oxo-undecanoyl-ACP:NADP+ oxidoreductase (rxn05422), EC 1.1.1.0
   NADPH + H+ + 10-methyl-3-oxo-undecanoyl-ACP <=> NADP + 10-methyl-3-hydroxy-undecanoyl-ACP  (cytosol)
   Genes: peg.2054

576. 10-methyl-3-hydroxy-undecanoyl-ACP hydro-lyase (rxn05423), EC 4.2.1.0
   10-methyl-3-hydroxy-undecanoyl-ACP <=> H2O + 10-methyl-trans-undec-2-enoyl-ACP  (cytosol)
   Genes: (peg.2307) or (peg.891)

577. (S)-Hydroxydecanoyl-CoA hydro-lyase (rxn03245), EC 4.2.1.17
   (S)-Hydroxydecanoyl-CoA <=> H2O + (2E)-Decenoyl-CoA  (cytosol)
   Genes: (peg.2208) or (peg.30)

578. acyl-CoA dehydrogenase (decanoyl-CoA) (rxn10012), EC 1.3.99.3
   NADH + H+ + (2E)-Decenoyl-CoA => NAD + Decanoyl-CoA  (cytosol)
   Genes: (peg.1230) or (peg.2289)

579. O-Phospho-4-hydroxy-L-threonine phospho-lyase (adding water) (rxn03446), EC 4.2.3.1
   H2O + 4-(Phosphonooxy)-threonine => Phosphate + H+ + 4-Hydroxy-L-threonine  (cytosol)
   Genes: peg.496

580. deoxyinosine transport in via proton symport (rxn09687)
   H+ [extracellular] + Deoxyinosine [extracellular] <=> H+ [cytosol] + Deoxyinosine [cytosol]
   Genes: (peg.2437 and peg.3275) or (peg.3275 and peg.878)

581. Cob(1)alamin transport via ABC system (rxn10147), EC 3.6.3.33
   H2O [cytosol] + ATP [cytosol] + Cbl [extracellular] => ADP [cytosol] + Phosphate [cytosol] + H+ [cytosol] + Cbl [cytosol]
   Genes: peg.1311 and peg.1312 and peg.2938 and peg.477

582. cytochrome oxidase bo3 (ubiquinol-8: 2.5 protons) (rxn10113)
   0.5 O2 [cytosol] + 2.5 H+ [cytosol] + Ubiquinol-8 [cytosol] => H2O [cytosol] + 2.5 H+ [extracellular] + Ubiquinone-8 [cytosol]
   Genes: (peg.1053 and peg.1054) or (peg.1249 and peg.1250) or (peg.3707 and peg.3708) or (peg.3709 and peg.3710) or (peg.441 and peg.442) or (peg.843)

583. Dipeptide transport via ABC system (gly-met) (rxn05535), EC 3.6.3.23, 3.A.1.5.-
   H2O [cytosol] + ATP [cytosol] + Gly-Met [extracellular] => ADP [cytosol] + Phosphate [cytosol] + H+ [cytosol] + Gly-Met [cytosol]
   Genes: (peg.1343) or (peg.1345 and peg.1346 and peg.1347) or (peg.2087 and peg.2088 and peg.2089 and peg.2090 and peg.2091) or (peg.3083) or (peg.4819)

584. Uracil ion-coupled transport (rxn05197), EC 2.A.40.-.-
   H+ [extracellular] + Uracil [extracellular] <=> H+ [cytosol] + Uracil [cytosol]
   Genes: peg.2283

585. UDP-N-acetyl-D-glucosamine 4-epimerase (rxn00295), EC 5.1.3.7
   UDP-N-acetylglucosamine <=> UDP-N-acetyl-D-galactosamine  (cytosol)
   Genes: (peg.2400) or (peg.3959)

586. (S)-Hydroxyhexanoyl-CoA:NAD+ oxidoreductase (rxn03249), EC 1.1.1.35
   NAD + (S)-Hydroxyhexanoyl-CoA <=> NADH + H+ + 3-Oxohexanoyl-CoA  (cytosol)
   Genes: (peg.2208 and peg.3704) or (peg.2208 and peg.4199) or (peg.30 and peg.3704) or (peg.30 and peg.4199)

587. DADNt2 (rxn05317)
   H+ [extracellular] + Deoxyadenosine [extracellular] <=> H+ [cytosol] + Deoxyadenosine [cytosol]
   Genes: (peg.2437 and peg.3275) or (peg.3275 and peg.878)

588. Dipeptide transport via ABC system (ala-his) (rxn05543), EC 3.6.3.23, 3.A.1.5.-
   H2O [cytosol] + ATP [cytosol] + Ala-His [extracellular] => ADP [cytosol] + Phosphate [cytosol] + H+ [cytosol] + Ala-His [cytosol]
   Genes: (peg.1343) or (peg.1345 and peg.1346 and peg.1347) or (peg.2087 and peg.2088 and peg.2089 and peg.2090 and peg.2091) or (peg.3083) or (peg.4819)

589. Cysteine uptake (rxn05237), EC 3.6.3.21
   H2O [cytosol] + ATP [cytosol] + L-Cysteine [extracellular] => ADP [cytosol] + Phosphate [cytosol] + H+ [cytosol] + L-Cysteine [cytosol]
   Genes: peg.8

590. (S)-3-Hydroxyhexadecanoyl-CoA hydro-lyase (rxn03240), EC 4.2.1.17
   (S)-3-Hydroxyhexadecanoyl-CoA <=> H2O + (2E)-Hexadecenoyl-CoA  (cytosol)
   Genes: (peg.2208) or (peg.30)

591. acyl-CoA dehydrogenase (hexadecanoyl-CoA) (rxn05732), EC 1.3.99.3
   NADH + H+ + (2E)-Hexadecenoyl-CoA => NAD + Palmitoyl-CoA  (cytosol)
   Genes: (peg.1230) or (peg.2289)

592. NMN permease (rxn10181)
   Nicotinamide ribonucleotide [extracellular] <=> Nicotinamide ribonucleotide [cytosol]
   Genes: peg.4160

593. ATP:nicotinamide-nucleotide adenylyltransferase (rxn00105), EC 2.7.7.18
   ATP + Nicotinamide ribonucleotide <=> NAD + PPi  (cytosol)
   Genes: peg.3493

594. Nicotinamide ribonucleotide phosphohydrolase (rxn01670), EC 3.1.3.5
   H2O + Nicotinamide ribonucleotide => Phosphate + H+ + N-Ribosylnicotinamide  (cytosol)
   Genes: (peg.1207) or (peg.3375) or (peg.3935) or (peg.748)

595. Gly-Leu ABC transporters (rxn12849), EC 3.A.1.5.-
   H2O [cytosol] + ATP [cytosol] + Gly-Leu [extracellular] => ADP [cytosol] + Phosphate [cytosol] + Gly-Leu [cytosol]
   Genes: (peg.1343) or (peg.1345 and peg.1346 and peg.1347) or (peg.2087 and peg.2088 and peg.2089 and peg.2090 and peg.2091) or (peg.3083) or (peg.4819)

596. Butanoyl-CoA:oxygen 2-oxidoreductase (rxn00872), EC 1.3.3.6
   FAD + Butyryl-CoA <=> Crotonyl-CoA + FADH2  (cytosol)
   Genes: (peg.3698) or (peg.4205)

597. Lead (Pb+2) ABC transporter (rxn10344)
   H2O [cytosol] + ATP [cytosol] + Pb [cytosol] => ADP [cytosol] + Phosphate [cytosol] + H+ [cytosol] + Pb [extracellular]
   Genes: (peg.758) or (peg.959)

598. putrescine/ornithine antiporter (rxn10182)
   Ornithine [cytosol] + Putrescine [extracellular] <=> Ornithine [extracellular] + Putrescine [cytosol]
   Genes: peg.4714

599. ADNt2r (rxn05318)
   H+ [extracellular] + Adenosine [extracellular] <=> H+ [cytosol] + Adenosine [cytosol]
   Genes: (peg.2437 and peg.3275) or (peg.3275 and peg.878)

600. Dipeptide transport via ABC system (ala-asp) (rxn05533), EC 3.6.3.23, 3.A.1.5.-
   H2O [cytosol] + ATP [cytosol] + ala-L-asp-L [extracellular] => ADP [cytosol] + Phosphate [cytosol] + H+ [cytosol] + ala-L-asp-L [cytosol]
   Genes: (peg.1343) or (peg.1345 and peg.1346 and peg.1347) or (peg.2087 and peg.2088 and peg.2089 and peg.2090 and peg.2091) or (peg.3083) or (peg.4819)

601. FACOAL160(ISO) (rxn05250), EC 6.2.1.3
   ATP + CoA + H+ + fa6 => PPi + AMP + fa6coa  (cytosol)
   Genes: (peg.1730) or (peg.1964) or (peg.351) or (peg.4232) or (peg.4994) or (peg.870)

602. 2-Amino-4-hydroxy-6-(erythro-1,2,3-trihydroxypropyl) (rxn03167), EC 3.1.3.1
   3 H2O + 7,8-Dihydroneopterin 3'-triphosphate => 3 Phosphate + 3 H+ + Dihydroneopterin  (cytosol)
   Genes: (peg.2164) or (peg.4153)

603. maltohexaose transport via ABC system (rxn10174)
   H2O [cytosol] + ATP [cytosol] + Maltohexaose [extracellular] => ADP [cytosol] + Phosphate [cytosol] + H+ [cytosol] + Maltohexaose [cytosol]
   Genes: (peg.4479) or (peg.4480 and peg.4481 and peg.4482) or (peg.4724)

604. L-Proline-ABC transport (rxn05165), EC 3.6.3.22
   H2O [cytosol] + ATP [cytosol] + L-Proline [extracellular] => ADP [cytosol] + Phosphate [cytosol] + H+ [cytosol] + L-Proline [cytosol]
   Genes: (peg.1726 and peg.1727 and peg.1728) or (peg.4189 and peg.4190) or (peg.4191)

605. Maltose-ABC transport (rxn05170), EC 3.6.3.18, 3.6.3.19, 3.A.1.1.-
   H2O [cytosol] + ATP [cytosol] + Maltose [extracellular] => ADP [cytosol] + Phosphate [cytosol] + H+ [cytosol] + Maltose [cytosol]
   Genes: (peg.4479 and peg.4480 and peg.4481 and peg.4482) or (peg.4480 and peg.4481 and peg.4482) or (peg.4724)

606. Gly-Phe ABC transporters (rxn12850), EC 3.A.1.5.-
   H2O [cytosol] + ATP [cytosol] + Gly-Phe [extracellular] => ADP [cytosol] + Phosphate [cytosol] + Gly-Phe [cytosol]
   Genes: (peg.1343) or (peg.1345 and peg.1346 and peg.1347) or (peg.2087 and peg.2088 and peg.2089 and peg.2090 and peg.2091) or (peg.3083) or (peg.4819)

607. Thiamin-ABC transport (rxn05177), EC 7.6.2.p
   H2O [cytosol] + ATP [cytosol] + Thiamin [extracellular] => ADP [cytosol] + Phosphate [cytosol] + H+ [cytosol] + Thiamin [cytosol]
   Genes: peg.316 and peg.318 and peg.4953

608. 2',3'-Cyclic AMP 3'-nucleotidohydrolase (rxn02521), EC 3.1.4.16
   H2O + 2',3'-Cyclic AMP => 3'-AMP  (cytosol)
   Genes: peg.290

609. P1,P4-Bis(5'-nucleosyl)-tetraphosphate nucleotidebisphosphohydrolase (rxn00095), EC 3.6.1.41
   H2O + AppppA => 2 ADP  (cytosol)
   Genes: peg.334

610. (S)-3-Hydroxydodecanoyl-CoA hydro-lyase (rxn02911), EC 4.2.1.17
   (S)-3-Hydroxydodecanoyl-CoA <=> H2O + (2E)-Dodecenoyl-CoA  (cytosol)
   Genes: (peg.2208) or (peg.30)

611. acyl-CoA dehydrogenase (dodecanoyl-CoA) (rxn10013), EC 1.3.99.3
   NADH + H+ + (2E)-Dodecenoyl-CoA => NAD + Lauroyl-CoA  (cytosol)
   Genes: (peg.1230) or (peg.2289)

612. Putrescine-ABC transport (rxn05163), EC 3.6.3.31
   H2O [cytosol] + ATP [cytosol] + Putrescine [extracellular] => ADP [cytosol] + Phosphate [cytosol] + H+ [cytosol] + Putrescine [cytosol]
   Genes: (peg.1525 and peg.1527 and peg.1528 and peg.1529 and peg.4978) or (peg.1528 and peg.1529 and peg.3447)

613. Cobalamin uptake in via ABC transport (rxn05515), EC 3.6.3.33
   H2O [cytosol] + ATP [cytosol] + Vitamin B12r [extracellular] => ADP [cytosol] + Phosphate [cytosol] + H+ [cytosol] + Vitamin B12r [cytosol]
   Genes: peg.1311 and peg.1312 and peg.477

614. (S)-Hydroxyoctanoyl-CoA hydro-lyase (rxn03247), EC 4.2.1.17
   (S)-Hydroxyoctanoyl-CoA <=> H2O + (2E)-Octenoyl-CoA  (cytosol)
   Genes: (peg.2208) or (peg.30)

615. acyl-CoA dehydrogenase (octanoyl-CoA) (rxn10011), EC 1.3.99.3
   NADH + H+ + (2E)-Octenoyl-CoA => NAD + Octanoyl-CoA  (cytosol)
   Genes: (peg.1230) or (peg.2289)

616. (S)-Dihydroorotate:oxygen oxidoreductase (rxn01360), EC 1.3.3.1
   O2 + S-Dihydroorotate => H2O2 + Orotate  (cytosol)
   Genes: peg.1600

617. (S)-3-Hydroxytetradecanoyl-CoA:NAD+ oxidoreductase (rxn06777), EC 1.1.1.35
   NAD + (S)-3-Hydroxytetradecanoyl-CoA <=> NADH + H+ + 3-Oxotetradecanoyl-CoA  (cytosol)
   Genes: (peg.2208 and peg.3704) or (peg.2208 and peg.4199) or (peg.30 and peg.3704) or (peg.30 and peg.4199)

618. Dipeptide transport via ABC system (ala-thr) (rxn05545), EC 3.A.1.5.-
   H2O [cytosol] + ATP [cytosol] + ala-L-Thr-L [extracellular] => ADP [cytosol] + Phosphate [cytosol] + H+ [cytosol] + ala-L-Thr-L [cytosol]
   Genes: (peg.1343) or (peg.1345 and peg.1346 and peg.1347) or (peg.2087 and peg.2088 and peg.2089 and peg.2090 and peg.2091) or (peg.3083) or (peg.4819)

619. D-Methionine-ABC transport (rxn05183), EC 7.4.2.j
   H2O [cytosol] + ATP [cytosol] + D-Methionine [extracellular] => ADP [cytosol] + Phosphate [cytosol] + H+ [cytosol] + D-Methionine [cytosol]
   Genes: (peg.379) or (peg.704 and peg.705 and peg.706)

620. Dipeptide transport via ABC system (gly-pro-L) (rxn05538), EC 3.A.1.5.-
   H2O [cytosol] + ATP [cytosol] + gly-pro-L [extracellular] => ADP [cytosol] + Phosphate [cytosol] + H+ [cytosol] + gly-pro-L [cytosol]
   Genes: (peg.1343) or (peg.1345 and peg.1346 and peg.1347) or (peg.2087 and peg.2088 and peg.2089 and peg.2090 and peg.2091) or (peg.3083) or (peg.4819)

621. aminopeptidase (rxn12638)
   H2O + gly-pro-L => Glycine + H+ + L-Proline  (cytosol)
   Genes: (peg.1604) or (peg.2319) or (peg.2644) or (peg.2781) or (peg.603) or (peg.671)

622. Nicotinate D-ribonucleotide phosphohydrolase (rxn02400), EC 3.1.3.5
   H2O + Nicotinate ribonucleotide => Phosphate + H+ + Nicotinate D-ribonucleoside  (cytosol)
   Genes: (peg.1207) or (peg.3375) or (peg.3935) or (peg.748)

623. Nicotinate D-ribonucleoside:orthophosphate ribosyltransferase (rxn01647), EC 2.4.2.1
   Phosphate + Nicotinate D-ribonucleoside <=> Niacin + Ribose 1-phosphate  (cytosol)
   Genes: (peg.2433) or (peg.4555)

624. heptosyltransferase I (LPS core synthesis) (rxn08710), EC 2.4.1.-
   kdo2-lipid a + ADP-L-glycero-D-manno-heptose <=> ADP + heptosyl-kdo2-lipidA  (cytosol)
   Genes: peg.194

625. heptosyltransferase II (LPS core synthesis) (rxn08711), EC 2.4.1.-
   ADP-L-glycero-D-manno-heptose + heptosyl-kdo2-lipidA <=> ADP + heptosyl-heptosyl-kdo2-lipidA  (cytosol)
   Genes: INITIALGAPFILLING

626. LPS heptose kinase I (LPS core synthesis) (rxn08708), EC 2.7.-.-
   ATP + heptosyl-heptosyl-kdo2-lipidA <=> ADP + phospho-heptosyl-heptosyl-kdo2-lipidA  (cytosol)
   Genes: INITIALGAPFILLING

627. heptosyltransferase III (LPS core synthesis) (rxn08712), EC 2.4.1.-
   ADP-L-glycero-D-manno-heptose + phospho-heptosyl-heptosyl-kdo2-lipidA <=> ADP + heptosyl-phospho-heptosyl-heptosyl-kdo2-lipidA  (cytosol)
   Genes: INITIALGAPFILLING

628. LPS heptose kinase II (LPS core synthesis) (rxn08709)
   ATP + heptosyl-phospho-heptosyl-heptosyl-kdo2-lipidA <=> ADP + phospho-heptosyl-phospho-heptosyl-heptosyl-kdo2-lipidA  (cytosol)
   Genes: INITIALGAPFILLING

629. 3-deoxy-D-manno-octulosonic acid transferase III (LPS core biosynthesis) (rxn08954)
   CMP-KDO + phospho-heptosyl-phospho-heptosyl-heptosyl-kdo2-lipidA <=> CMP + kdo-phospho-heptosyl-phospho-heptosyl-heptosyl-kdo2-lipidA  (cytosol)
   Genes: INITIALGAPFILLING

630. hydrogenase (ubiquinone-8: 2 protons) (rxn10118), EC 1.18.99.1
   2 H+ [cytosol] + H2 [cytosol] + Ubiquinone-8 [cytosol] => 2 H+ [extracellular] + Ubiquinol-8 [cytosol]
   Genes: peg.1053

631. Pyrophosphate phosphohydrolase (rxn00001), EC 3.6.1.1
   H2O + PPi => 2 Phosphate + 2 H+  (cytosol)
   Genes: (peg.1165) or (peg.1770) or (peg.311)

632. PIt6 (rxn05312), EC 2.A.20.-.-
   Phosphate [cytosol] + H+ [cytosol] => Phosphate [extracellular] + H+ [extracellular]
   Genes: peg.418

633. Putrescine transport in via proton symport (rxn05687)
   H+ [extracellular] + Putrescine [extracellular] => H+ [cytosol] + Putrescine [cytosol]
   Genes: peg.4714

634. O-Succinylbenzoyl-CoA 1,4-dihydroxy-2-naphthoate-lyase (rxn02898), EC 4.1.3.36
   Succinylbenzoyl-CoA => CoA + 1-4-Dihydroxy-2-naphthoate  (cytosol)
   Genes: peg.931

635. Dipeptide transport via ABC system (ala-gln) (rxn05540), EC 3.6.3.23, 3.A.1.5.-
   H2O [cytosol] + ATP [cytosol] + Ala-Gln [extracellular] => ADP [cytosol] + Phosphate [cytosol] + H+ [cytosol] + Ala-Gln [cytosol]
   Genes: (peg.1343) or (peg.1345 and peg.1346 and peg.1347) or (peg.2087 and peg.2088 and peg.2089 and peg.2090 and peg.2091) or (peg.3083) or (peg.4819)

636. D-AlanineD-Alanine ligase (ADP-forming) (rxn00851), EC 6.3.2.4
   ATP + 2 D-Alanine => ADP + Phosphate + H+ + Ala-Ala  (cytosol)
   Genes: peg.3966

637. UDP-N-acetylmuramoyl-L-alanyl-D-glutamyl-meso-2,6- (rxn03164), EC 6.3.2.15
   ATP + Ala-Ala + UDP-N-acetylmuramoyl-L-alanyl-D-gamma-glutamyl-meso-2-6-diaminopimelate => ADP + Phosphate + H+ + UDP-N-acetylmuramoyl-L-alanyl-D-glutamyl-6-carboxy-L-lysyl-D-alanyl- D-alanine  (cytosol)
   Genes: peg.456

638. L-Isoleucine-ABC transport (rxn05179), EC 3.6.3.22
   H2O [cytosol] + ATP [cytosol] + L-Isoleucine [extracellular] => ADP [cytosol] + Phosphate [cytosol] + H+ [cytosol] + L-Isoleucine [cytosol]
   Genes: (peg.4230) or (peg.4231)

639. Deoxycytidine ion-coupled transport (rxn05205)
   H+ [extracellular] + Deoxycytidine [extracellular] <=> H+ [cytosol] + Deoxycytidine [cytosol]
   Genes: (peg.2437 and peg.3275) or (peg.3275 and peg.878)

640. ATP phosphohydrolase (protein-secreting) (rxn00062), EC 3.6.1.3
   H2O + ATP => ADP + Phosphate + H+  (cytosol)
   Genes: none (spontaneous)

641. 2-Oxo-4-methyl-3-carboxypentanoate decarboxylation (rxn01208)
   H+ + 2-isopropyl-3-oxosuccinate => CO2 + 4MOP  (cytosol)
   Genes: none (spontaneous)

642. rxn04132
   H2O + 5-Hydroxyisourate => CO2 + (R)-Allantoin  (cytosol)
   Genes: none (spontaneous)

643. rxn04133
   H2O + 5-Hydroxyisourate => CO2 + Allantoin  (cytosol)
   Genes: none (spontaneous)

644. H2Ot5 (rxn05319)
   H2O [cytosol] => H2O [extracellular]
   Genes: none (spontaneous)

645. CO2 transport via diffusion (rxn05467)
   CO2 [extracellular] <=> CO2 [cytosol]
   Genes: none (spontaneous)

646. O2 transport via diffusion (rxn05468)
   O2 [extracellular] <=> O2 [cytosol]
   Genes: none (spontaneous)

647. L-glutamate 5-semialdehyde dehydratase (spontaneous) (rxn02374)
   L-Glutamate5-semialdehyde => H2O + H+ + 1-Pyrroline-5-carboxylate  (cytosol)
   Genes: none (spontaneous)

648. rxn05116
   H+ + 2-Amino-3-oxo-4-phosphonooxybutyrate => CO2 + 3-Amino-2-oxopropyl phosphate  (cytosol)
   Genes: none (spontaneous)

649. rxn03012, EC 3.5.99.-
   L-2-Amino-6-oxopimelate => H2O + H+ + tetrahydrodipicolinate  (cytosol)
   Genes: none (spontaneous)

650. carbamate hydro-lyase (rxn05064), EC 4.2.1.104
   2 H+ + Carbamate <=> CO2 + NH3  (cytosol)
   Genes: none (spontaneous)

651. L-2-amino-3-oxobutanoate decarboxylation (spontaneous) (rxn02666)
   H+ + L-2-Amino-acetoacetate => CO2 + Aminoacetone  (cytosol)
   Genes: none (spontaneous)

652. rxn04457
   H+ + 5-Hydroxy-2-oxo-4-ureido-2,5-dihydro-1H-imidazole-5-carboxylate => CO2 + (R)-Allantoin  (cytosol)
   Genes: none (spontaneous)

653. rxn04456, EC 4.1.1.-
   H+ + 5-Hydroxy-2-oxo-4-ureido-2,5-dihydro-1H-imidazole-5-carboxylate => CO2 + Allantoin  (cytosol)
   Genes: none (spontaneous)

654. 2-Aminoadipate 6-semialdehyde (rxn01664), EC 1.4.1.18
   2-Aminoadipate 6-semialdehyde => H2O + H+ + delta1-Piperideine-6-L-carboxylate  (cytosol)
   Genes: none (spontaneous)

655. 6-Amino-2-oxohexanoate cyclation (rxn02916)
   2-Oxo-6-aminocaproate => H2O + H+ + delta1-Piperideine-2-carboxylate  (cytosol)
   Genes: none (spontaneous)

656. Urea transport via facilitate diffusion (rxn05667)
   Urea [extracellular] <=> Urea [cytosol]
   Genes: none (spontaneous)

657. chlorideion transport out via diffusion (rxn10473)
   Cl- [extracellular] <=> Cl- [cytosol]
   Genes: UNIVERSAL

658. magnesium transport via ABC system (rxn10571), EC 3.6.3.2, 7.2.2.m
   H2O [cytosol] + ATP [cytosol] + Mg_Mg [extracellular] => ADP [cytosol] + Phosphate [cytosol] + H+ [cytosol] + Mg_Mg [cytosol]
   Genes: UNIVERSAL

659. Fe3+-ABC transport (rxn05195), EC 3.6.3.30, 7.2.2.e
   H2O [cytosol] + ATP [cytosol] + fe3 [extracellular] => ADP [cytosol] + Phosphate [cytosol] + H+ [cytosol] + fe3 [cytosol]
   Genes: UNIVERSAL

660. glycolaldehyde:NAD+ oxidoreductase (rxn00979), EC 1.2.1.21
   H2O + NAD + Glycolaldehyde <=> NADH + 2 H+ + Glycolate  (cytosol)
   Genes: GAPFILLING

661. Glycolate:NADP+ oxidoreductase (rxn00324), EC 1.1.1.79
   NADP + Glycolate <=> NADPH + Glyoxalate + H+  (cytosol)
   Genes: GAPFILLING

662. aldehyde dehydrogenase (glyoxylate, NAD) (rxn05734)
   H2O + NAD + Glyoxalate <=> NADH + 2 H+ + Oxalate  (cytosol)
   Genes: (peg.1703) or (peg.3841)

663. 3-Deoxy-D-manno-octulosonate-8-phosphate 8-phosphohydrolase (rxn02404), EC 3.1.3.45
   H2O + 3-Deoxy-D-manno-octulosonate8-phosphate => Phosphate + H+ + KDO  (cytosol)
   Genes: GAPFILLING

664. pyrimidine phosphatase (rxn05039), EC 3.1.3.-
   H2O + 5-Amino-6--5-phosphoribitylaminouracil => Phosphate + H+ + 4--1-D-Ribitylamino-5-aminouracil  (cytosol)
   Genes: GAPFILLING

665. Manganese-ABC transport (rxn05149), EC 3.6.3.35, 3.A.1.15.-, 7.2.2.c
   H2O [cytosol] + ATP [cytosol] + Mn2+ [extracellular] => ADP [cytosol] + Phosphate [cytosol] + Mn2+ [cytosol] + H+ [cytosol]
   Genes: GAPFILLING

666. Cobalt-ABC transport (rxn05166)
   H2O [cytosol] + ATP [cytosol] + Co2+ [extracellular] => ADP [cytosol] + Phosphate [cytosol] + H+ [cytosol] + Co2+ [cytosol]
   Genes: GAPFILLING

667. Butyryl-[acyl-carrier protein]:malonyl-CoA (rxn05322), EC 1.3.1.9
   NADH + H+ + But-2-enoyl-[acyl-carrier protein] => NAD + Butyryl-ACP  (cytosol)
   Genes: GAPFILLING

668. Dodecanoyl-[acyl-carrier protein]:malonyl-CoA (rxn05324), EC 1.3.1.9
   NADH + H+ + (2E)-Dodecenoyl-[acp] => NAD + Dodecanoyl-ACP  (cytosol)
   Genes: GAPFILLING

669. Octanoyl-[acyl-carrier protein]:malonyl-CoA (rxn05325), EC 1.3.1.9
   NADH + H+ + (2E)-Octenoyl-[acp] => NAD + Octanoyl-ACP  (cytosol)
   Genes: GAPFILLING

670. Decanoyl-[acyl-carrier protein]:malonyl-CoA (rxn05327), EC 1.3.1.9
   NADH + H+ + (2E)-Decenoyl-[acp] => NAD + Decanoyl-ACP  (cytosol)
   Genes: GAPFILLING

671. Hexanoyl-[acyl-carrier protein]:oxoacyl- and enoyl-reducing and (rxn05357), EC 1.3.1.10
   NADPH + H+ + (2E)-Hexenoyl-[acp] => NADP + Hexanoyl-ACP  (cytosol)
   Genes: GAPFILLING

672. calcium transport via ABC system (rxn10447), EC 3.6.3.-
   H2O [cytosol] + ATP [cytosol] + Ca2+ [extracellular] => ADP [cytosol] + Phosphate [cytosol] + Ca2+ [cytosol] + H+ [cytosol]
   Genes: GAPFILLING

673. ATP pyrophosphate-lyase (cyclizing) (rxn00065), EC 4.6.1.1
   ATP => PPi + cAMP  (cytosol)
   Genes: (peg.420) or (peg.2987)

674. D-ribose transport out via ABC system (rxn05644), EC 3.A.1.2.-
   H2O [cytosol] + ATP [cytosol] + D-Ribose [cytosol] => ADP [cytosol] + Phosphate [cytosol] + H+ [cytosol] + D-Ribose [extracellular]
   Genes: peg.4164 and peg.4165 and peg.4166 and peg.4167

675. D-Ribose ABC transport (rxn05160), EC 3.6.3.17
   H2O [cytosol] + ATP [cytosol] + D-Ribose [extracellular] => ADP [cytosol] + Phosphate [cytosol] + H+ [cytosol] + D-Ribose [cytosol]
   Genes: peg.4164 and peg.4165 and peg.4166 and peg.4167

676. Copper transport via ABC system (rxn10481)
   H2O [cytosol] + ATP [cytosol] + Cu2+ [extracellular] => ADP [cytosol] + Phosphate [cytosol] + Cu2+ [cytosol] + H+ [cytosol]
   Genes: (peg.1539) or (peg.758) or (peg.959)

677. Copper export via ATPase (rxn05528), EC 3.6.3.-, 3.6.3.4, 3.A.3.-.-
   H2O [cytosol] + ATP [cytosol] + Cu2+ [cytosol] => ADP [cytosol] + Phosphate [cytosol] + Cu2+ [extracellular] + H+ [cytosol]
   Genes: (peg.1539) or (peg.758) or (peg.959)